Path2Models BMID000000141744: Peptidoglycan biosynthesis
Organism: Desulfarculus baarsii (strain ATCC 33931 / DSM 2075 / VKM B-1802 / 2st14)
14 reactions and 21 genes.
The model assigns no subsystems; reactions are grouped by the KEGG pathway of their KEGG reaction, so a group may be only a fragment of its pathway. Arrows are two-way because the pipeline did not curate directions.

reaction | equation | compartment | EC | gene rule | PMID
UDP-N-acetylmuramoyl-L-alanyl-D-glutamyl-meso-2,6-diaminoheptanedioate:D-alanyl-D-alanine ligase(ADP-forming) | H(+) + UDP-N-acetylmuramoyl-L-alanyl-D-glutamyl-6-carboxy-L-lysyl-D-alanyl-D-alanine + ADP + phosphate <=> UDP-N-acetylmuramoyl-L-alanyl-D-gamma-glutamyl-meso-2,6-diaminoheptanedioate(4-) + ATP + D-alanyl-D-alanine | intracellular | 6.3.2.10, 6.3.2.15 | Deba_2789 or MetaCyc_GH2J_2829_MONOMER | -
D-alanine:D-alanine ligase (ADP-forming) | H(+) + D-alanyl-D-alanine + ADP + phosphate <=> 2 D-alanine zwitterion + ATP | intracellular | 6.3.2.4 | Deba_0210 or Deba_0211 or MetaCyc_GH2J_214_MONOMER or MetaCyc_GH2J_215_MONOMER | -
UDP-N-acetylmuramoyl-L-alanyl-D-glutamyl-L-lysine:alanyl-D-alanine ligase (ADP-forming) | H(+) + ADP + UDP-N-acetyl-alpha-D-muramoyl-L-alanyl-gamma-D-glutamyl-L-lysyl-D-alanyl-D-alanine + phosphate <=> ATP + D-alanyl-D-alanine + UDP-N-acetylmuramoyl-L-alanyl-D-gamma-glutamyl-L-lysine(3-) | intracellular | 6.3.2.10 | Deba_2789 | -
UDP-N-acetylmuramoyl-L-alanyl-D-glutamate:(L)-meso-2,6-diaminoheptanedioate gamma-ligase (ADP-forming) | H(+) + UDP-N-acetylmuramoyl-L-alanyl-D-gamma-glutamyl-meso-2,6-diaminoheptanedioate(4-) + ADP + phosphate <=> ATP + meso-2,6-diaminopimelic acid dizwitterion + UDP-N-acetylmuramoyl-L-alanyl-D-glutamate(4-) | intracellular | 6.3.2.13 | Deba_2788 or MetaCyc_GH2J_2828_MONOMER | -
UDP-N-acetylmuramoyl-L-alanine:D-glutamate ligase(ADP-forming) | H(+) + ADP + phosphate + UDP-N-acetylmuramoyl-L-alanyl-D-glutamate(4-) <=> UDP-N-acetylmuramoyl-L-alaninate(3-) + ATP + D-glutamate | intracellular | 6.3.2.9 | Deba_2791 or MetaCyc_GH2J_2831_MONOMER | -
UDP-N-acetylmuramate:L-alanine ligase (ADP-forming) | H(+) + UDP-N-acetylmuramoyl-L-alaninate(3-) + ADP + phosphate <=> ATP + L-alanine zwitterion + UDP-N-acetyl-alpha-D-muramate | intracellular | 6.3.2.8 | Deba_2794 or MetaCyc_GH2J_2834_MONOMER | -
UDP-N-acetylmuramate:NADP+ oxidoreductase | H(+) + NADH(2-) + UDP-N-acetyl-3-O-(1-carboxylatovinyl)-alpha-D-glucosamine <=> UDP-N-acetyl-alpha-D-muramate + NAD(+) | intracellular | 1.1.1.158 | Deba_2795 | -
UDP-N-acetylmuramate:NADP+ oxidoreductase | H(+) + UDP-N-acetyl-3-O-(1-carboxylatovinyl)-alpha-D-glucosamine + NADPH <=> NADP(+) + UDP-N-acetyl-alpha-D-muramate | intracellular | 1.1.1.158 | Deba_2795 or MetaCyc_GH2J_2835_MONOMER | -
undecaprenyl-diphosphate phosphohydrolase | H2O + Undecaprenyl diphosphate <=> H(+) + ditrans,octacis-undecaprenyl phosphate + phosphate | intracellular | 3.6.1.27 | Deba_2699 | -
UDPMurAc(oyl-L-Ala-D-gamma-Glu-L-Lys-D-Ala-D-Ala):undecaprenyl-phosphate phospho-N-acetylmuramoyl-pentapeptide-transferase | undecaprenyldiphosphonato-N-acetylmuramoyl-L-alanyl-D-gamma-glutamyl-L-lysyl-D-alanyl-D-alanine + UMP(2-) <=> UDP-N-acetyl-alpha-D-muramoyl-L-alanyl-gamma-D-glutamyl-L-lysyl-D-alanyl-D-alanine + ditrans,octacis-undecaprenyl phosphate | intracellular | 2.7.8.13 | Deba_2790 | -
UDP-N-acetylmuramoyl-L-alanyl-gamma-D-glutamyl-meso-2,6-diaminopimeloyl-D-alanyl-D-alanine:undecaprenyl-phosphate phospho-N-acetylmuramoyl-pentapeptide-transferase | UDP-N-acetylmuramoyl-L-alanyl-D-glutamyl-6-carboxy-L-lysyl-D-alanyl-D-alanine + ditrans,octacis-undecaprenyl phosphate <=> N-acetylmuramoyl-L-alanyl-D-glutamyl-meso-2,6-diaminopimelyl-D-alanyl-D-alanine-diphosphoundecaprenol + UMP(2-) | intracellular | 2.7.8.13 | Deba_2790 or MetaCyc_GH2J_2830_MONOMER | -
UDP-N-acetyl-D-glucosamine:undecaprenyl-diphospho-N-acetylmuramoyl-L-alanyl-gamma-D-glutamyl-meso-2,6-diaminopimeloyl-D-alanyl-D-alanine 4-beta-N-acetylglucosaminlytransferase | H(+) + N-acetylmuramoyl-L-alanyl-D-glutamyl-meso-2,6-diaminopimelyl-D-alanyl-D-alanine-diphosphoundecaprenyl-N-acetylglucosamine + UDP <=> N-acetylmuramoyl-L-alanyl-D-glutamyl-meso-2,6-diaminopimelyl-D-alanyl-D-alanine-diphosphoundecaprenol + UDP-N-acetyl-alpha-D-glucosamine(2-) | intracellular | 2.4.1.227 | Deba_2793 or MetaCyc_GH2J_2833_MONOMER | -
Phosphoenolpyruvate:UDP-N-acetyl-D-glucosamine 1-carboxyvinyl-transferase | UDP-N-acetyl-alpha-D-glucosamine(2-) + phosphoenolpyruvate <=> UDP-N-acetyl-3-O-(1-carboxylatovinyl)-alpha-D-glucosamine + phosphate | intracellular | 2.5.1.7 | Deba_0739 or MetaCyc_GH2J_754_MONOMER | -
UDP-N-acetyl-D-glucosamine:N-acetyl-alpha-D-muramyl(oyl-L-Ala-gamma-D-Glu-L-Lys-D-Ala-D-Ala)-diphosphoundecaprenol 4-beta-N-acetylglucosaminlytransferase | H(+) + undecaprenyldiphosphonato-N-acetyl-(N-acetylglucosaminyl)muramoyl-L-alanyl-gamma-D-glutamyl-L-lysyl-D-alanyl-D-alanine + UDP <=> undecaprenyldiphosphonato-N-acetylmuramoyl-L-alanyl-D-gamma-glutamyl-L-lysyl-D-alanyl-D-alanine + UDP-N-acetyl-alpha-D-glucosamine(2-) | intracellular | 2.4.1.227 | Deba_2793 or MetaCyc_GH2J_2833_MONOMER | -